One subsystem of Path2Models BMID000000141864, a genome-scale metabolic model of Maricaulis maris (strain MCS10): 7 reactions and 11 genes.
The model assigns no subsystems; reactions are grouped by the KEGG pathway of their KEGG reaction, so a group may be only a fragment of its pathway. Arrows are two-way because the pipeline did not curate directions.

- H(+) + beta-D-glucose 6-phosphate(2-) + ADP <=> ATP + D-glucopyranose in the intracellular. ATP:D-glucose 6-phosphotransferase (EC 2.7.1.1, 2.7.1.2), encoded by Mmar10_2672.
- H2O + 1D-myo-inositol 3-phosphate(2-) <=> myo-inositol + phosphate in the intracellular. 1D-myo-Inositol 3-phosphate phosphohydrolase (EC 3.1.3.25), encoded by Mmar10_2588.
- H(+) + dTDP-4-dehydro-6-deoxy-L-mannose(2-) + NADPH <=> NADP(+) + dTDP-6-deoxy-beta-L-mannose in the intracellular. dTDP-6-deoxy-L-talose:NADP+ 4-oxidoreductase (EC 1.1.1.133, 1.1.1.134), encoded by Mmar10_2455 or MetaCyc_GHNB_2506_MONOMER.
- dTDP-4-dehydro-6-deoxy-L-mannose(2-) <=> dTDP-4-dehydro-6-deoxy-alpha-D-glucose in the intracellular. dTDP-4-dehydro-6-deoxy-D-glucose 3,5-epimerase (EC 5.1.3.13), encoded by Mmar10_2457 or MetaCyc_GHNB_2508_MONOMER.
- H2O + dTDP-4-dehydro-6-deoxy-alpha-D-glucose <=> dTDP-alpha-D-glucose in the intracellular. dTDPglucose 4,6-hydro-lyase (EC 4.2.1.46), encoded by Mmar10_2456 or MetaCyc_GHNB_2507_MONOMER.
- H(+) + diphosphate(3-) + dTDP-alpha-D-glucose <=> H(+) + dTTP(3-) + alpha-D-glucose 1-phosphate(2-) in the intracellular. dTTP:alpha-D-glucose-1-phosphate thymidylyltransferase (EC 2.7.7.24, 2.7.7.33), encoded by Mmar10_2458 or MetaCyc_GHNB_2509_MONOMER.
- beta-D-glucose 6-phosphate(2-) <=> alpha-D-glucose 1-phosphate(2-) in the intracellular. alpha-D-Glucose 1-phosphate 1,6-phosphomutase (EC 5.4.2.2, 5.4.2.5), encoded by Mmar10_2488.

Subsystem: Streptomycin biosynthesis